One subsystem of Generic genome-scale metabolic model of Homo sapiens (QuantitativeBiology/ai-hackathon-humangem), a genome-scale metabolic model of Homo sapiens: 4018 reactions and 538 genes (part 9 of 22).

- 3 ATP [cytosol] + 7 H+ [cytosol] + 3 H2O [cytosol] -> 3 ADP [cytosol] + 10 H+ [lysosome] + 3 Pi [cytosol]. V-Type ATPase, H+ Transporting, Lysosomal (EC 7.1.2.2), encoded by ((ATP6AP1 and ATP6V0A4 and ATP6V0E1 and ATP6V0B and ATP6V0D2 and ATP6V0C) or (ATP6AP1 and ATP6V0E1 and ATP6V0B and ATP6V0D2 and ATP6V0A2 and ATP6V0C) or (ATP6AP1 and ATP6V0A4 and ATP6V0E1 and ATP6V0B and ATP6V0D1 and ATP6V0C) or (ATP6V0A1 and ATP6AP1 and ATP6V0E1 and ATP6V0B and ATP6V0D2 and ATP6V0C) or (ATP6V0A1 and ATP6AP1 and ATP6V0E1 and ATP6V0B and ATP6V0D1 and ATP6V0C) or (ATP6AP1 and TCIRG1 and ATP6V0E1 and ATP6V0B and ATP6V0D1 and ATP6V0C) or (ATP6AP1 and ATP6V0E1 and ATP6V0B and ATP6V0D1 and ATP6V0A2 and ATP6V0C) or (ATP6AP1 and TCIRG1 and ATP6V0E1 and ATP6V0B and ATP6V0D2 and ATP6V0C)) and ((ATP6V1H and ATP6V1D and ATP6V1A and ATP6V1F and ATP6V1G1 and ATP6V1B2 and ATP6V1C1 and ATP6V1E2) or (ATP6V1H and ATP6V1D and ATP6V1A and ATP6V1B1 and ATP6V1F and ATP6V1G1 and ATP6V1C1 and ATP6V1E2) or (ATP6V1H and ATP6V1D and ATP6V1A and ATP6V1F and ATP6V1G1 and ATP6V1C2 and ATP6V1B2 and ATP6V1E2) or (ATP6V1H and ATP6V1D and ATP6V1A and ATP6V1F and ATP6V1E1 and ATP6V1G1 and ATP6V1B2 and ATP6V1C1) or (ATP6V1H and ATP6V1D and ATP6V1A and ATP6V1B1 and ATP6V1F and ATP6V1E1 and ATP6V1G1 and ATP6V1C1) or (ATP6V1H and ATP6V1D and ATP6V1A and ATP6V1F and ATP6V1B2 and ATP6V1C1 and ATP6V1G2 and ATP6V1E2) or (ATP6V1H and ATP6V1D and ATP6V1A and ATP6V1F and ATP6V1C2 and ATP6V1B2 and ATP6V1G2 and ATP6V1E2) or (ATP6V1H and ATP6V1D and ATP6V1A and ATP6V1F and ATP6V1E1 and ATP6V1B2 and ATP6V1C1 and ATP6V1G2) or (ATP6V1H and ATP6V1D and ATP6V1A and ATP6V1B1 and ATP6V1F and ATP6V1E1 and ATP6V1G3 and ATP6V1C1) or (ATP6V1H and ATP6V1D and ATP6V1A and ATP6V1F and ATP6V1C2 and ATP6V1B2 and ATP6V1G3 and ATP6V1E2) or (ATP6V1H and ATP6V1D and ATP6V1A and ATP6V1B1 and ATP6V1F and ATP6V1E1 and ATP6V1C2 and ATP6V1G2) or (ATP6V1H and ATP6V1D and ATP6V1A and ATP6V1B1 and ATP6V1F and ATP6V1C2 and ATP6V1G2 and ATP6V1E2) or (ATP6V1H and ATP6V1D and ATP6V1A and ATP6V1B1 and ATP6V1F and ATP6V1E1 and ATP6V1C1 and ATP6V1G2) or (ATP6V1H and ATP6V1D and ATP6V1A and ATP6V1F and ATP6V1B2 and ATP6V1G3 and ATP6V1C1 and ATP6V1E2) or (ATP6V1H and ATP6V1D and ATP6V1A and ATP6V1F and ATP6V1E1 and ATP6V1B2 and ATP6V1G3 and ATP6V1C1) or (ATP6V1H and ATP6V1D and ATP6V1A and ATP6V1B1 and ATP6V1F and ATP6V1C1 and ATP6V1G2 and ATP6V1E2) or (ATP6V1H and ATP6V1D and ATP6V1A and ATP6V1B1 and ATP6V1F and ATP6V1G3 and ATP6V1C1 and ATP6V1E2) or (ATP6V1H and ATP6V1D and ATP6V1A and ATP6V1F and ATP6V1E1 and ATP6V1C2 and ATP6V1B2 and ATP6V1G3) or (ATP6V1H and ATP6V1D and ATP6V1A and ATP6V1F and ATP6V1E1 and ATP6V1C2 and ATP6V1B2 and ATP6V1G2) or (ATP6V1H and ATP6V1D and ATP6V1A and ATP6V1B1 and ATP6V1F and ATP6V1E1 and ATP6V1C2 and ATP6V1G3) or (ATP6V1H and ATP6V1D and ATP6V1A and ATP6V1B1 and ATP6V1F and ATP6V1C2 and ATP6V1G3 and ATP6V1E2) or (ATP6V1H and ATP6V1D and ATP6V1A and ATP6V1B1 and ATP6V1F and ATP6V1G1 and ATP6V1C2 and ATP6V1E2) or (ATP6V1H and ATP6V1D and ATP6V1A and ATP6V1B1 and ATP6V1F and ATP6V1E1 and ATP6V1G1 and ATP6V1C2) or (ATP6V1H and ATP6V1D and ATP6V1A and ATP6V1F and ATP6V1E1 and ATP6V1G1 and ATP6V1C2 and ATP6V1B2)). PMID 10224039, 12628346, 33065002.
- Beta-Tocopherol [extracellular] -> Beta-Tocopherol [cytosol]. Beta-Tocopherol (Vit. E) Transport, no gene assigned.
- benzoate [extracellular] <-> benzoate [cytosol]. Benzoate Transport (Diffusion) (EC 3.5.1.6), no gene assigned.
- benzoate [cytosol] <-> benzoate [endoplasmic reticulum]. Benzene Transporter, Endoplasmic Reticulum, no gene assigned.
- benzoate [cytosol] <-> benzoate [mitochondria]. Intracellular Transport of Benzoate, no gene assigned.
- CDP-diacylglycerol-LD-PI pool [cytosol] <-> CDP-diacylglycerol-LD-PI pool [mitochondria]. Intracellular Transport (EC 1.1.1.197), no gene assigned.
- (7Z,10Z,13Z,16Z,19Z)-docosapentaenoyl-CoA [cytosol] <-> (7Z,10Z,13Z,16Z,19Z)-docosapentaenoyl-CoA [peroxisome]. Fatty Acid Intracellular Transport, no gene assigned.
- CO2 [nucleus] <-> CO2 [cytosol]. CO2 Nuclear Transport via Diffusion, no gene assigned.
- ceramide-1P pool [cytosol] <-> ceramide-1P pool [extracellular]. Crmp Hs Transport (EC 2.7.7.15), no gene assigned. PMID 15585321.
- 4,8-dimethylnonanoylcarnitine [peroxisome] <-> 4,8-dimethylnonanoylcarnitine [mitochondria]. Carnitine Transport Peroxisome to Mitochondria, no gene assigned. PMID 12814641, 15464416.
- 1,2-diacylglycerol-LD-TAG pool [endoplasmic reticulum] -> 1,2-diacylglycerol-LD-TAG pool [cytosol]. Transport of Diacylglycerol, Endoplasmatic Reticulum (EC 3.5.4.4), no gene assigned.
- 1,2-diacylglycerol-LD-TAG pool [extracellular] <-> 1,2-diacylglycerol-LD-TAG pool [cytosol]. Diacylglycerol Transport (EC 2.7.1.107), no gene assigned.
- 1,2-diacylglycerol-LD-TAG pool [nucleus] <-> 1,2-diacylglycerol-LD-TAG pool [cytosol]. transport of 1,2-diacylglycerol-LD-TAG pool (cytosol to nucleus), no gene assigned. PMID 29937227, 32530796. Lipid with no transporter: the outer nuclear membrane is continuous with the ER and joins the inner nuclear membrane at the nuclear pores, so the lipid reaches the nuclear envelope and inner nuclear membrane by lateral diffusion in this continuous membrane (PMID:29937227, PMID:32530796).
- pentanoyl-CoA [cytosol] <-> pentanoyl-CoA [mitochondria]. transport of pentanoyl-CoA (cytosol to mitochondria), no gene assigned.
- heptanoyl-CoA [cytosol] <-> heptanoyl-CoA [mitochondria]. transport of heptanoyl-CoA (cytosol to mitochondria), no gene assigned.
- octanoyl-CoA [cytosol] <-> octanoyl-CoA [mitochondria]. transport of octanoyl-CoA (cytosol to mitochondria), no gene assigned.
- nonanoyl-CoA [cytosol] <-> nonanoyl-CoA [mitochondria]. transport of nonanoyl-CoA (cytosol to mitochondria), no gene assigned.
- decanoyl-CoA [cytosol] <-> decanoyl-CoA [mitochondria]. transport of decanoyl-CoA (cytosol to mitochondria), no gene assigned.
- undecanoyl-CoA [cytosol] <-> undecanoyl-CoA [mitochondria]. transport of undecanoyl-CoA (cytosol to mitochondria), no gene assigned.
- glycochenodeoxycholate [peroxisome] <-> glycochenodeoxycholate [cytosol]. Bile Acid Intracellular Transport (EC 1.14.19.1), no gene assigned.
- glycochenodeoxycholate [extracellular] <-> glycochenodeoxycholate [cytosol]. Bile Acid Intracellular Transport (EC 1.14.19.1), no gene assigned.
- glycochenodeoxycholate [cytosol] + lepidimoide [cytosol] <-> glycochenodeoxycholate [extracellular] + lepidimoide [extracellular]. transport of glycochenodeoxycholate and lepidimoide (cytosol to extracellular), no gene assigned.
- dihydrofolate [cytosol] <-> dihydrofolate [mitochondria]. Dihydrofolate Reversible Mitochondrial Transport (EC 2.8.2.2), no gene assigned. PMID 11375437.
- (3R)-phytanic acid [extracellular] <-> (3R)-phytanic acid [cytosol]. transport of (3R)-phytanic acid (cytosol to extracellular) (EC 1.14.99.1), no gene assigned.
- (3R)-phytanic acid [cytosol] -> (3R)-phytanic acid [peroxisome]. transport of (3R)-phytanic acid (cytosol to peroxisome), no gene assigned.
- ATP [cytosol] + 2 H2O [cytosol] + (3R)-phytanoyl-CoA [cytosol] <-> ADP [cytosol] + CoA [cytosol] + 2 H+ [cytosol] + (3R)-phytanic acid [peroxisome] + Pi [cytosol]. ATP binding cassette subfamily D ((3R)-phytanoyl-CoA), encoded by ABCD3. PMID 24333844, 33500543.
- PI pool [cytosol] <-> PI pool [endoplasmic reticulum]. transport of PI pool (cytosol to endoplasmic reticulum), no gene assigned.
- ATP [cytosol] + bile-PC pool [cytosol] + H2O [cytosol] -> ADP [cytosol] + bile-PC pool [extracellular] + H+ [cytosol] + Pi [cytosol]. transport of bile-PC pool (cytosol to extracellular), encoded by ABCB4. PMID 12663868, 16622704, 17404808. Closed in the default model.
- acyl-CoA pool [cytosol] -> acyl-CoA pool [mitochondria]. transport of acyl-CoA pool (cytosol to mitochondria), no gene assigned. PMID 1550861.
- CL pool [cytosol] <-> CL pool [mitochondria]. transport of CL pool (cytosol to mitochondria), no gene assigned.
- CDP-diacylglycerol-LD-PI pool [lysosome] -> CDP-diacylglycerol-LD-PI pool [endoplasmic reticulum]. transport of CDP-diacylglycerol-LD-PI pool (lysosome to endoplasmic reticulum), no gene assigned.
- CDP-ethanolamine [cytosol] <-> CDP-ethanolamine [Golgi apparatus]. transport of CDP-ethanolamine (cytosol to Golgi apparatus), no gene assigned.
- TAG-LD pool [cytosol] <-> TAG-LD pool [endoplasmic reticulum]. transport of TAG-LD pool (cytosol to endoplasmic reticulum), encoded by DAGLA or DAGLB. PMID 10856719.
- GO3P [peroxisome] -> GO3P [cytosol]. transport of GO3P (cytosol to peroxisome), no gene assigned. PMID 11275267.
- CMP [cytosol] <-> CMP [Golgi apparatus]. transport of CMP (cytosol to Golgi apparatus), no gene assigned.
- ceramide pool [cytosol] <-> ceramide pool [endoplasmic reticulum]. transport of ceramide pool (cytosol to endoplasmic reticulum), encoded by CERT1 or VAPB or CSNK1G2 or PPM1L or PRKD1. PMID 10856719.
- ceramide pool [cytosol] -> ceramide pool [Golgi apparatus]. transport of ceramide pool (cytosol to Golgi apparatus), encoded by CERT1.
- CoA [cytosol] <-> CoA [Golgi apparatus]. transport of CoA (cytosol to Golgi apparatus), no gene assigned.
- glucosylceramide pool [cytosol] -> glucosylceramide pool [endoplasmic reticulum]. transport of glucosylceramide pool (cytosol to endoplasmic reticulum), encoded by CERT1. PMID 10856719.
- glucosylceramide pool [cytosol] <-> glucosylceramide pool [lysosome]. transport of glucosylceramide pool (cytosol to lysosome), no gene assigned.
- glucosylceramide pool [cytosol] <-> glucosylceramide pool [extracellular]. transport of glucosylceramide pool (cytosol to extracellular), encoded by GLTP.
- ATP [Golgi apparatus] + glucosylceramide pool [extracellular] + H2O [Golgi apparatus] -> ADP [Golgi apparatus] + glucosylceramide pool [Golgi apparatus] + H+ [Golgi apparatus] + Pi [Golgi apparatus]. Endocytosis of Glucosylceramide, no gene assigned.
- glucosylceramide pool [cytosol] <-> glucosylceramide pool [Golgi apparatus]. transport of glucosylceramide pool (cytosol to Golgi apparatus), encoded by CERT1.
- glucosylceramide pool [Golgi apparatus] -> glucosylceramide pool [extracellular]. Vesicle Transport of Glucosylceramide from Golgi to Extracellular, no gene assigned.
- ATP [lysosome] + glucosylceramide pool [extracellular] + H2O [lysosome] -> ADP [lysosome] + glucosylceramide pool [lysosome] + H+ [lysosome] + Pi [lysosome]. Endocytosis of Glucosylceramide, no gene assigned.
- SM pool [cytosol] <-> SM pool [endoplasmic reticulum]. transport of SM pool (cytosol to endoplasmic reticulum), no gene assigned.
- sphingosine-1-phosphate [cytosol] <-> sphingosine-1-phosphate [extracellular]. transport of sphingosine-1-phosphate (cytosol to extracellular), no gene assigned.
- D-galactosyl-N-acylsphingosine [cytosol] <-> D-galactosyl-N-acylsphingosine [lysosome]. transport of D-galactosyl-N-acylsphingosine (cytosol to lysosome), no gene assigned.
- SM pool [cytosol] <-> SM pool [lysosome]. transport of SM pool (cytosol to lysosome), no gene assigned.
- SM pool [lysosome] -> SM pool [endoplasmic reticulum]. transport of SM pool (lysosome to endoplasmic reticulum), no gene assigned.
- sphingosine [cytosol] <-> sphingosine [lysosome]. transport of sphingosine (cytosol to lysosome), no gene assigned.
- globotriaosylceramide [cytosol] <-> globotriaosylceramide [lysosome]. transport of globotriaosylceramide (cytosol to lysosome), no gene assigned.
- GM1 [cytosol] <-> GM1 [lysosome]. transport of GM1 (cytosol to lysosome), no gene assigned.
- psychosine [cytosol] <-> psychosine [lysosome]. transport of psychosine (cytosol to lysosome), no gene assigned.
- PAPS [cytosol] <-> PAPS [lysosome]. transport of PAPS (cytosol to lysosome), no gene assigned.
- 5(S)-HPETE [cytosol] <-> 5(S)-HPETE [mitochondria]. transport of 5(S)-HPETE (cytosol to mitochondria), no gene assigned.
- 5(S)-HETE [cytosol] -> 5(S)-HETE [endoplasmic reticulum]. transport of 5(S)-HETE (cytosol to endoplasmic reticulum), no gene assigned.
- GSH [cytosol] <-> GSH [endoplasmic reticulum]. transport of GSH (cytosol to endoplasmic reticulum), no gene assigned.
- farnesyl-PP [peroxisome] <-> farnesyl-PP [cytosol]. Lipid, Flip-Flop Intracellular Transport (EC 6.3.2.17), no gene assigned. PMID 12840657.
- farnesyl-PP [cytosol] <-> farnesyl-PP [endoplasmic reticulum]. Transport of Farnesyl Diphosphate into the Endoplasmic Reticulum, no gene assigned. required for cholesterol synthesis in E.R.
- farnesyl-PP [peroxisome] <-> farnesyl-PP [endoplasmic reticulum]. Lipid, Flip-Flop Intracellular Transport (EC 6.3.2.17), no gene assigned. PMID 12121718, 12840657, 14713247.
- Ley Glycolipid [extracellular] <-> Ley Glycolipid [cytosol]. Blood Group Intracellular Transport, no gene assigned.
- Ley Glycolipid [Golgi apparatus] <-> Ley Glycolipid [cytosol]. Blood Group Intracellular Transport, no gene assigned.
- acetyl-CoA [cytosol] <-> acetyl-CoA [nucleus]. transport of acetyl-CoA (cytosol to nucleus), no gene assigned.
- H+ [cytosol] <-> H+ [nucleus]. transport of H+ (cytosol to nucleus), no gene assigned.
- 20-COOH-LTB4 [cytosol] <-> 20-COOH-LTB4 [peroxisome]. transport of 20-COOH-LTB4 (cytosol to peroxisome), no gene assigned.
- 5-oxo-6-trans-LTB4 [cytosol] <-> 5-oxo-6-trans-LTB4 [endoplasmic reticulum]. transport of 5-oxo-6-trans-LTB4 (cytosol to endoplasmic reticulum), no gene assigned.
- 5-oxo-6-trans-LTB4 [cytosol] <-> 5-oxo-6-trans-LTB4 [peroxisome]. transport of 5-oxo-6-trans-LTB4 (cytosol to peroxisome), no gene assigned.
- 5-oxo-6-trans-LTB4 [cytosol] <-> 5-oxo-6-trans-LTB4 [mitochondria]. transport of 5-oxo-6-trans-LTB4 (cytosol to mitochondria), no gene assigned.
- 3-oxo-10(R)-hydroxy-octadeca-(6E,8E,12Z)-trienoate [cytosol] <-> 3-oxo-10(R)-hydroxy-octadeca-(6E,8E,12Z)-trienoate [peroxisome]. transport of 3-oxo-10(R)-hydroxy-octadeca... (cytosol to peroxisome), no gene assigned.
- 3-oxo-10(R)-hydroxy-octadeca-(6E,8E,12Z)-trienoate [cytosol] <-> 3-oxo-10(R)-hydroxy-octadeca-(6E,8E,12Z)-trienoate [mitochondria]. transport of 3-oxo-10(R)-hydroxy-octadeca... (cytosol to mitochondria), no gene assigned.
- 5-oxo-(6E)-12-epi-LTB4 [cytosol] <-> 5-oxo-(6E)-12-epi-LTB4 [mitochondria]. transport of 5-oxo-(6E)-12-epi-LTB4 (cytosol to mitochondria), no gene assigned.
- 5-oxo-(6E)-12-epi-LTB4 [cytosol] <-> 5-oxo-(6E)-12-epi-LTB4 [peroxisome]. transport of 5-oxo-(6E)-12-epi-LTB4 (cytosol to peroxisome), no gene assigned.
- 5-oxo-(6E)-12-epi-LTB4 [cytosol] <-> 5-oxo-(6E)-12-epi-LTB4 [endoplasmic reticulum]. transport of 5-oxo-(6E)-12-epi-LTB4 (cytosol to endoplasmic reticulum), no gene assigned.
- 3-oxo-10(S)-hydroxy-octadeca-(6E,8E,12Z)-trienoate [cytosol] <-> 3-oxo-10(S)-hydroxy-octadeca-(6E,8E,12Z)-trienoate [peroxisome]. transport of 3-oxo-10(S)-hydroxy-octadeca... (cytosol to peroxisome), no gene assigned.
- 3-oxo-10(S)-hydroxy-octadeca-(6E,8E,12Z)-trienoate [cytosol] <-> 3-oxo-10(S)-hydroxy-octadeca-(6E,8E,12Z)-trienoate [mitochondria]. transport of 3-oxo-10(S)-hydroxy-octadeca... (cytosol to mitochondria), no gene assigned.
- 10,11-dihydro-20-trihydroxy-LTB4 [endoplasmic reticulum] -> 10,11-dihydro-20-trihydroxy-LTB4 [cytosol]. transport of 10,11-dihydro-20-trihydroxy-LTB4 (cytosol to endoplasmic reticulum), no gene assigned.
- 20-COOH-10,11-dihydro-LTB4 [cytosol] <-> 20-COOH-10,11-dihydro-LTB4 [peroxisome]. transport of 20-COOH-10,11-dihydro-LTB4 (cytosol to peroxisome), no gene assigned.
- 20-COOH-10,11-dihydro-LTB4 [cytosol] <-> 20-COOH-10,11-dihydro-LTB4 [mitochondria]. transport of 20-COOH-10,11-dihydro-LTB4 (cytosol to mitochondria), no gene assigned.
- 20-CoA-20-oxo-LTB4 [cytosol] <-> 20-CoA-20-oxo-LTB4 [endoplasmic reticulum]. transport of 20-CoA-20-oxo-LTB4 (cytosol to endoplasmic reticulum), no gene assigned.
- 10,11-dihydro-LTB4-CoA [cytosol] -> 10,11-dihydro-LTB4-CoA [mitochondria]. transport of 10,11-dihydro-LTB4-CoA (cytosol to mitochondria), no gene assigned.
- 10,11-dihydro-LTB4-CoA [cytosol] -> 10,11-dihydro-LTB4-CoA [peroxisome]. transport of 10,11-dihydro-LTB4-CoA (cytosol to peroxisome), no gene assigned.
- 10,11-dihydro-LTB4-CoA [cytosol] -> 10,11-dihydro-LTB4-CoA [endoplasmic reticulum]. transport of 10,11-dihydro-LTB4-CoA (cytosol to endoplasmic reticulum), no gene assigned.
- 10,11-dihydro-12-epi-LTB4 [cytosol] <-> 10,11-dihydro-12-epi-LTB4 [peroxisome]. transport of 10,11-dihydro-12-epi-LTB4 (cytosol to peroxisome), no gene assigned.
- 10,11-dihydro-12-epi-LTB4 [cytosol] <-> 10,11-dihydro-12-epi-LTB4 [mitochondria]. transport of 10,11-dihydro-12-epi-LTB4 (cytosol to mitochondria), no gene assigned.
- glycocholate [peroxisome] <-> glycocholate [cytosol]. Bile Acid Intracellular Transport, no gene assigned.
- glycocholate [extracellular] <-> glycocholate [cytosol]. Bile Acid Intracellular Transport (EC 2.4.1.88), no gene assigned.
- glycocholate [cytosol] + lepidimoide [cytosol] -> glycocholate [extracellular] + lepidimoide [extracellular]. transport of glycocholate and lepidimoide (cytosol to extracellular), encoded by SLC10A1. PMID 15975683. Closed in the default model.
- glycocholate [extracellular] + HCO3- [cytosol] -> glycocholate [cytosol] + HCO3- [extracellular]. transport of glycocholate (cytosol to extracellular), encoded by SLCO1A2 or SLCO1B3 or SLCO1B1. Closed in the default model.
- GDP [cytosol] <-> GDP [Golgi apparatus]. Transport of Guanosine-5'-Diphosphate (EC 2.1.2.10), no gene assigned.
- (S)-Glycerate [cytosol] -> (S)-Glycerate [extracellular]. Secretion of L-Glycerate (EC 1.2.3.5), no gene assigned. PMID 9604805.
- (2E)-hexadecenoyl-CoA [cytosol] <-> (2E)-hexadecenoyl-CoA [peroxisome]. transport of trans-hexadec-2-enoyl-CoA, no gene assigned.
- (R)-mevalonate [cytosol] <-> (R)-mevalonate [peroxisome]. transport of (R)-mevalonate (cytosol to peroxisome), encoded by SLC16A1. PMID 17180682.
- HMG-CoA [cytosol] <-> HMG-CoA [peroxisome]. hydroxymethylglutaryl-CoA reversible peroxisomal transport, no gene assigned. PMID 14713247.
- 4-hydroxy-all-trans-retinoate [cytosol] <-> 4-hydroxy-all-trans-retinoate [nucleus]. 4-Hydroxyretinoic Acid Transport, Nuclear, no gene assigned. PMID 1503811.
- H+ [cytosol] <-> H+ [endoplasmic reticulum]. H Transporter, Endoplasmic Reticulum, no gene assigned.
- H+ [cytosol] <-> H+ [peroxisome]. H Transporter, Peroxisome, no gene assigned.
- hypoxanthine [lysosome] <-> hypoxanthine [cytosol]. Hypoxanthine Faciliated Transport from Lysosome, encoded by SLC29A3. PMID 12838422, 15701636, 2925670.
- hypoxanthine [cytosol] <-> hypoxanthine [extracellular]. transport of hypoxanthine (cytosol to extracellular), encoded by SLC29A2. PMID 12838422, 168203, 3728675, 8438778, 12006583, 14747464, 16595656, 17187757, 17279066, 6778226, 7479738, 7419607, 1260500.
- hypoxanthine [cytosol] -> hypoxanthine [peroxisome]. transport of hypoxanthine (cytosol to peroxisome), encoded by PXMP2. PMID 19352492. PXMP2 forms a non-selective pore in the peroxisomal membrane; Pxmp2-/- mice keep part of this permeability (PMID:19352492)
- inosine [lysosome] <-> inosine [cytosol]. Transport of Inosine, Faciliated, Lysosomal, encoded by SLC29A3. PMID 12838422, 15701636, 2925670.
- adenosine [cytosol] + inosine [extracellular] <-> adenosine [extracellular] + inosine [cytosol]. transport of adenosine and inosine (cytosol to extracellular) (EC 2.3.1.85), no gene assigned. PMID 1550832, 8438778.
- adenosine [extracellular] + Na+ [extracellular] -> adenosine [cytosol] + Na+ [cytosol]. transport of adenosine (cytosol to extracellular), encoded by SLC28A2 or SLC28A1 or SLC28A3. PMID 12856181, 10772724. Closed in the default model.
- adenosine [cytosol] <-> adenosine [mitochondria]. transport of adenosine (cytosol to mitochondria), encoded by SLC29A1. PMID 12838422, 12006583, 14747464, 16595656, 17187757, 17279066, 7479738.
- adenosine [cytosol] <-> adenosine [extracellular]. transport of adenosine (cytosol to extracellular), encoded by SLC29A1 or SLC29A4 or SLC29A2. PMID 12838422, 12006583, 14747464, 16595656, 17187757, 17279066, 7479738.
- adenosine [extracellular] + 2 Na+ [extracellular] -> adenosine [cytosol] + 2 Na+ [cytosol]. transport of adenosine (cytosol to extracellular), encoded by SLC28A3. PMID 12856181. Closed in the default model.
- adenosine [cytosol] <-> adenosine [lysosome]. transport of adenosine (cytosol to lysosome), encoded by SLC29A3.
- adenosine [extracellular] + H+ [extracellular] <-> adenosine [cytosol] + H+ [cytosol]. Adenosine Transport Cnt3, encoded by SLC29A4 or SLC28A3.
- inosine [cytosol] <-> inosine [extracellular]. transport of inosine (cytosol to extracellular), encoded by SLC29A1 or SLC29A2. PMID 12838422, 12006583, 14747464, 16595656, 17187757, 17279066, 7479738.
- inosine [extracellular] + Na+ [extracellular] -> inosine [cytosol] + Na+ [cytosol]. transport of inosine (cytosol to extracellular), encoded by SLC28A2 or SLC28A3. PMID 12856181, 10772724. Closed in the default model.
- inosine [cytosol] <-> inosine [mitochondria]. transport of inosine (cytosol to mitochondria), encoded by SLC29A1.
- inosine [extracellular] + 2 Na+ [extracellular] -> inosine [cytosol] + 2 Na+ [cytosol]. transport of inosine (cytosol to extracellular), encoded by SLC28A3. PMID 12856181. Closed in the default model.
- H+ [extracellular] + inosine [extracellular] -> H+ [cytosol] + inosine [cytosol]. Inosine Transport in via Proton Symport, Reversible, encoded by SLC28A3. Closed in the default model.
- isopentenyl-pPP [endoplasmic reticulum] <-> isopentenyl-pPP [cytosol]. Isopentenyl Diphosphate Transport, Endoplasmatic Reticulum (EC 5.3.3.2), no gene assigned. PMID 11111079.
- isopentenyl-pPP [cytosol] <-> isopentenyl-pPP [peroxisome]. transport of isopentenyl-pPP (cytosol to peroxisome), encoded by PXMP2. PMID 19352492. PXMP2 forms a non-selective pore in the peroxisomal membrane; Pxmp2-/- mice keep part of this permeability (PMID:19352492)
- lactose [Golgi apparatus] -> lactose [extracellular]. Lactose Transport from Golgi to Extracellular (Via Vesicle) (EC 1.14.13.9), no gene assigned.
- 2-lysolecithin pool [extracellular] <-> 2-lysolecithin pool [cytosol]. Lysophosphatidylcholine Transport, no gene assigned. PMID 9430701.
- 2-lysolecithin pool [cytosol] <-> 2-lysolecithin pool [endoplasmic reticulum]. transport of 2-lysolecithin pool (cytosol to endoplasmic reticulum), no gene assigned.
- 1-acylglycerol-3P pool [extracellular] <-> 1-acylglycerol-3P pool [cytosol]. Monoacylglycerol 2 Transport (EC 1.2.1.5), no gene assigned. PMID 10344773.
- Na+ [extracellular] <-> Na+ [cytosol]. Sodium Transport (Uniport), encoded by SCN1A or SCN2A or SCN3A or SCN4A or SCN5A or SCN7A or SCN8A or SCN9A or SCN10A or SCN11A or HCN1 or HCN4 or TPCN1 or TPCN2 or NALCN or (SCNN1A and SCNN1B and SCNN1G) or SCNN1D. PMID 10893432, 11024018, 11034615, 12679487, 12748858, 1372904, 15546855, 2490366, 7537337, 7789985, 8063771, 8559252, 8806637, 9341168, 22573384, 26772908.
- Na+ [cytosol] + NH4+ [extracellular] <-> Na+ [extracellular] + NH4+ [cytosol]. Sodium/Ammonium Proton Antiporter, encoded by SLC9A3 or SLC9A1 or SLC9A2. PMID 10444453, 12845533, 2536298, 2581505, 7631746, 8199403, 8595899.
- H+ [extracellular] + NH4+ [cytosol] -> H+ [cytosol] + NH4+ [extracellular]. Transport of Ammonium ion via Proton Antiport (EC 2.7.4.6), encoded by RHAG or RHBG. PMID 10444453, 11024028, 12920597, 1417776, 14966114, 15284342, 8595899. Closed in the default model.
- NH4+ [cytosol] <-> NH4+ [nucleus]. Transport of Ammonium ion, Nuclear, no gene assigned.
- NH4+ [cytosol] <-> NH4+ [peroxisome]. Transport of Ammonium ion, Peroxisomal (EC 2.7.4.6), no gene assigned.
- octanoyl-CoA [cytosol] <-> octanoyl-CoA [peroxisome]. Fatty Acid Intracellular Transport, no gene assigned.
- 4-oxo-all-trans-retinoate [cytosol] <-> 4-oxo-all-trans-retinoate [nucleus]. 4-Oxo-Retinoic Acid Transport, Nuclear, no gene assigned. PMID 1503811.
- 4-oxo-13-cis-retinoate [cytosol] <-> 4-oxo-13-cis-retinoate [nucleus]. 13-Cis-4-Oxo-Retinoic Acid Transport, Nuclear, no gene assigned. PMID 1503811.
- oxalate [peroxisome] -> oxalate [cytosol]. Oxalate Transport Out of Peroxisome (EC 4.1.1.23), encoded by PXMP2. PMID 15240345, 19352492. PXMP2 forms a non-selective pore in the peroxisomal membrane; Pxmp2-/- mice keep part of this permeability (PMID:19352492)
- HMG-CoA [cytosol] <-> HMG-CoA [mitochondria]. transport of HMG-CoA (cytosol to mitochondria), no gene assigned.
- phosphatidate-LD-TAG pool [cytosol] <-> phosphatidate-LD-TAG pool [endoplasmic reticulum]. Phosphatidate Scramblase, no gene assigned. PMID 10856717.
- phosphatidate-LD-TAG pool [cytosol] <-> phosphatidate-LD-TAG pool [Golgi apparatus]. Phosphatidate Scramblase, no gene assigned. PMID 10856717.
- phosphatidate-LD-TAG pool [cytosol] <-> phosphatidate-LD-TAG pool [nucleus]. transport of phosphatidate-LD-TAG pool (cytosol to nucleus), no gene assigned. PMID 29937227, 32530796. Lipid with no transporter: the outer nuclear membrane is continuous with the ER and joins the inner nuclear membrane at the nuclear pores, so the lipid reaches the nuclear envelope and inner nuclear membrane by lateral diffusion in this continuous membrane (PMID:29937227, PMID:32530796).
- ATP [cytosol] + H2O [cytosol] + PC-LD pool [mitochondria] -> ADP [cytosol] + H+ [cytosol] + PC-LD pool [cytosol] + Pi [cytosol]. Phosphatidylcholine Flippase (EC 7.6.2.1), encoded by ATP10A. PMID 10856717, 11353404. Closed in the default model.
- PC-LD pool [cytosol] <-> PC-LD pool [endoplasmic reticulum]. transport of PC-LD pool (cytosol to endoplasmic reticulum), encoded by PCTP.
- ATP [cytosol] + H2O [cytosol] + PC-LD pool [cytosol] -> ADP [cytosol] + H+ [cytosol] + PC-LD pool [extracellular] + Pi [cytosol]. transport of PC-LD pool (cytosol to extracellular), encoded by ABCB4 or ABCA1. PMID 16858612.
- PC-LD pool [cytosol] <-> PC-LD pool [Golgi apparatus]. transport of PC-LD pool (cytosol to Golgi apparatus), no gene assigned.
- PC-LD pool [cytosol] -> PC-LD pool [extracellular]. Transport of Phosphatidylcholine, no gene assigned. https://books.google.se/books/about/Advanced_Nutrition_and_Human_Metabolism.html?id=6CBrPX8oIX8C Sareen S. Gropper, jack L. Smith, James L. Groff (2009) Wadaworth cengage learning, Advanced nutrition and human metabolism, 5th edition, page 142-148.
- PC-LD pool [cytosol] <-> PC-LD pool [nucleus]. transport of PC-LD pool (cytosol to nucleus), no gene assigned. PMID 29937227, 32530796. Lipid with no transporter: the outer nuclear membrane is continuous with the ER and joins the inner nuclear membrane at the nuclear pores, so the lipid reaches the nuclear envelope and inner nuclear membrane by lateral diffusion in this continuous membrane (PMID:29937227, PMID:32530796).
- 5beta-cholestan-3alpha,7alpha,12alpha-triol [cytosol] <-> 5beta-cholestan-3alpha,7alpha,12alpha-triol [mitochondria]. transport of 5beta-cholestan-3alpha,7alpha,12alpha... (cytosol to mitochondria), no gene assigned. PMID 12543708.
- (3S)-phytanic acid [extracellular] <-> (3S)-phytanic acid [cytosol]. Fatty Acid Transport via Diffusion (EC 1.14.99.1), no gene assigned.
- 3alpha,7alpha,12alpha-trihydroxy-5beta-cholestanate [cytosol] <-> 3alpha,7alpha,12alpha-trihydroxy-5beta-cholestanate [endoplasmic reticulum]. transport of 3alpha,7alpha,12alpha... (cytosol to endoplasmic reticulum) (EC 6.2.1.7), encoded by SLC27A5 or SLC27A2. PMID 12543708.
- 3alpha,7alpha,12alpha-trihydroxy-5beta-cholestanate [cytosol] <-> 3alpha,7alpha,12alpha-trihydroxy-5beta-cholestanate [mitochondria]. 3alpha,7alpha-Dihydroxy-5beta-cholestanate:CoA ligase (AMP-forming) (EC 6.2.1.7), encoded by SLC27A5 or SLC27A2. PMID 12543708.
- 3alpha,7alpha,12alpha-trihydroxy-5beta-cholestanate [mitochondria] <-> 3alpha,7alpha,12alpha-trihydroxy-5beta-cholestanate [peroxisome]. Lipid, Flip-Flop Intracellular Transport (EC 2.3.1.21), no gene assigned. PMID 12840657.
- 3alpha,7alpha,12alpha-trihydroxy-5beta-cholestanate [cytosol] <-> 3alpha,7alpha,12alpha-trihydroxy-5beta-cholestanate [peroxisome]. transport of 3alpha,7alpha,12alpha-trihydroxy-5beta... (cytosol to peroxisome), no gene assigned.
- Pi [endoplasmic reticulum] <-> Pi [cytosol]. Phosphate Transport, Endoplasmic Reticulum, encoded by SLC37A4. PMID 11879177.
- 3alpha,7alpha,12alpha-trihydroxy-5beta-cholestanate [cytosol] + ATP [cytosol] + H2O [cytosol] -> 3alpha,7alpha,12alpha-trihydroxy-5beta-cholestanate [peroxisome] + ADP [cytosol] + H+ [cytosol] + Pi [cytosol]. transport of 3alpha,7alpha,12alpha-trihydroxy-5beta... (cytosol to peroxisome), encoded by ABCD3. PMID 17173541.
- Pi [cytosol] <-> Pi [peroxisome]. Phosphate Transporter, Peroxisome (EC 2.4.1.198), encoded by PXMP2. PMID 19352492. PXMP2 forms a non-selective pore in the peroxisomal membrane; Pxmp2-/- mice keep part of this permeability (PMID:19352492)
- 25(R)THCA-CoA [cytosol] -> 25(R)THCA-CoA [peroxisome]. transport of 25(R)THCA-CoA (cytosol to peroxisome) (EC 1.14.14.139), encoded by CYP8B1. PMID 12543708. Closed in the default model.
- 25(R)THCA-CoA [cytosol] -> 25(R)THCA-CoA [endoplasmic reticulum]. transport of 25(R)THCA-CoA (cytosol to endoplasmic reticulum) (EC 1.14.14.139), encoded by CYP8B1. PMID 12543708. Closed in the default model.
- 25(R)THCA-CoA [endoplasmic reticulum] + ATP [endoplasmic reticulum] + H2O [endoplasmic reticulum] -> 25(R)THCA-CoA [peroxisome] + ADP [endoplasmic reticulum] + H+ [endoplasmic reticulum] + Pi [endoplasmic reticulum]. Postulated Transport Reaction, no gene assigned. PMID 12543708, 17034878.
- 2(S)-pristanal [peroxisome] <-> 2(S)-pristanal [cytosol]. Transport of Pristanal, Peroxisomal, no gene assigned.
- (2S)-pristanic acid [peroxisome] <-> (2S)-pristanic acid [cytosol]. Transport of Pristanic Acid, Peroxisomal (EC 1.13.11.27), no gene assigned.
- ATP [cytosol] + H2O [cytosol] + (2S)-pristanic acid [cytosol] -> ADP [cytosol] + H+ [cytosol] + Pi [cytosol] + (2S)-pristanic acid [extracellular]. Transport (ATP-Dependent) into Extracellular Space, no gene assigned. PMID 9831619, 5555776, 23104810.
- cholate [peroxisome] -> cholate [cytosol]. transport of cholate (cytosol to peroxisome) (EC 6.2.1.7), encoded by SLC27A5. PMID 12543708.
- cholate [cytosol] <-> cholate [endoplasmic reticulum]. transport of cholate (cytosol to endoplasmic reticulum), no gene assigned. PMID 15975683.
- ATP [cytosol] + cholate [cytosol] + H2O [cytosol] -> ADP [cytosol] + cholate [extracellular] + H+ [cytosol] + Pi [cytosol]. transport of cholate (cytosol to extracellular), encoded by ABCB11 or ABCC3. Closed in the default model.
- cholate [extracellular] + HCO3- [cytosol] -> cholate [cytosol] + HCO3- [extracellular]. transport of cholate (cytosol to extracellular), encoded by SLCO1A2 or SLCO1B3 or SLCO1B1. Closed in the default model.
- cholate [extracellular] + 2 Na+ [extracellular] -> cholate [cytosol] + 2 Na+ [cytosol]. transport of cholate (cytosol to extracellular), encoded by SLC10A1 or SLC10A2. Closed in the default model.
- 5beta-cholestane-3alpha,7alpha-diol [cytosol] <-> 5beta-cholestane-3alpha,7alpha-diol [mitochondria]. transport of 5beta-cholestane-3alpha,7alpha-diol (cytosol to mitochondria), no gene assigned. PMID 12543708.
- pyridoxamine-phosphate [cytosol] <-> pyridoxamine-phosphate [mitochondria]. Pyridoxamine 5'-Phosphate Transport via Diffusion, Mitochondrial, no gene assigned. PMID 6263901, 7174673.
- pyridoxal-phosphate [cytosol] <-> pyridoxal-phosphate [mitochondria]. Pyridoxal 5'-Phosphate Transport via Diffusion, Mitochondrial, no gene assigned. PMID 6263901, 7174673.
- 13-cis-retinoate [cytosol] <-> 13-cis-retinoate [nucleus]. 13-Cis-Retinoic Acid Transport, Nuclear (EC 2.4.2.2), no gene assigned. PMID 1503811.
- 3alpha,7alpha-dihydroxy-5beta-cholestanate [cytosol] <-> 3alpha,7alpha-dihydroxy-5beta-cholestanate [mitochondria]. transport of 3alpha,7alpha-dihydroxy-5beta-cholestanate (cytosol to mitochondria) (EC 2.3.1.176, 2.3.1.16), encoded by ACAA1 or HADHB or MYO5B or ACAA2. PMID 12543708.
- 3alpha,7alpha-dihydroxy-5beta-cholestanate [mitochondria] <-> 3alpha,7alpha-dihydroxy-5beta-cholestanate [peroxisome]. Lipid, Flip-Flop Intracellular Transport (EC 4.1.1.34), no gene assigned. PMID 12840657.
- 3alpha,7alpha-dihydroxy-5beta-cholestanate [cytosol] <-> 3alpha,7alpha-dihydroxy-5beta-cholestanate [endoplasmic reticulum]. transport of 3alpha,7alpha-dihydroxy-5beta-cholestanate (cytosol to endoplasmic reticulum), no gene assigned. PMID 12543708.
- 3alpha,7alpha-dihydroxy-5beta-cholestanate [cytosol] + ATP [cytosol] + H2O [cytosol] -> 3alpha,7alpha-dihydroxy-5beta-cholestanate [peroxisome] + ADP [cytosol] + H+ [cytosol] + Pi [cytosol]. transport of 3alpha,7alpha-dihydroxy-5beta-cholestanate (cytosol to peroxisome), encoded by ABCD3. PMID 17173541.
- retinyl-ester [cytosol] -> retinyl-ester [extracellular]. Fatty Acid Retinol Efflux, no gene assigned. PMID 1503811.
- 25(R)DHCA-CoA [cytosol] <-> 25(R)DHCA-CoA [peroxisome]. transport of 25(R)DHCA-CoA (cytosol to peroxisome), no gene assigned. PMID 12543708.
- 25(R)DHCA-CoA [endoplasmic reticulum] + 2 ATP [endoplasmic reticulum] + 2 H2O [endoplasmic reticulum] -> 25(R)DHCA-CoA [peroxisome] + 2 ADP [endoplasmic reticulum] + 2 H+ [endoplasmic reticulum] + 2 Pi [endoplasmic reticulum]. transport of 25(R)DHCA-CoA (endoplasmic reticulum to peroxisome), no gene assigned. PMID 12543708, 17034878.
- fatty acid 9-cis-retinol [cytosol] -> fatty acid 9-cis-retinol [extracellular]. Fatty Acid Retinol Efflux (9-Cis), no gene assigned. PMID 1503811.
- Protein-Linked Serine Or Threonine Residue (O-Glycosylation Site) [Golgi apparatus] <-> Protein-Linked Serine Or Threonine Residue (O-Glycosylation Site) [lysosome]. Ser/Thr Transport (from Golgi to Lysosome), no gene assigned. PMID 10811962, 11161786.
- chenodeoxycholoyl-CoA [cytosol] <-> chenodeoxycholoyl-CoA [peroxisome]. transport of chenodeoxycholoyl-CoA (cytosol to peroxisome), no gene assigned. PMID 10884298, 6469982.
- chenodeoxycholoyl-CoA [cytosol] <-> chenodeoxycholoyl-CoA [endoplasmic reticulum]. transport of chenodeoxycholoyl-CoA (cytosol to endoplasmic reticulum), no gene assigned. PMID 10884298, 6469982.
- taurochenodeoxycholate [extracellular] <-> taurochenodeoxycholate [cytosol]. Bile Acid Intracellular Transport (EC 4.2.1.17), no gene assigned.
- taurochenodeoxycholate [peroxisome] <-> taurochenodeoxycholate [cytosol]. Bile Acid Intracellular Transport, no gene assigned.
- 5beta-cholestan-3alpha,7alpha,12alpha,24(S)-tetrol [cytosol] -> 5beta-cholestan-3alpha,7alpha,12alpha,24(S)-tetrol [mitochondria]. transport of 5beta-cholestan-3alpha,7alpha,12alpha,24... (cytosol to mitochondria), no gene assigned. PMID 12543708.
- 5beta-cholestan-3alpha,7alpha,24(S)-triol [cytosol] -> 5beta-cholestan-3alpha,7alpha,24(S)-triol [mitochondria]. transport of 5beta-cholestan-3alpha,7alpha,24(S)-triol (cytosol to mitochondria), no gene assigned. PMID 12543708.
- tetraHCA [mitochondria] -> tetraHCA [cytosol]. transport of tetraHCA (cytosol to mitochondria), no gene assigned. PMID 12543708.
- 3,7,24THCA [mitochondria] -> 3,7,24THCA [cytosol]. transport of 3,7,24THCA (cytosol to mitochondria), no gene assigned. PMID 12543708.
- 25(R)TetraHCA-CoA [cytosol] -> 25(R)TetraHCA-CoA [peroxisome]. transport of 25(R)TetraHCA-CoA (cytosol to peroxisome), no gene assigned. PMID 12543708.
- 3,7,24THCA-CoA [cytosol] -> 3,7,24THCA-CoA [peroxisome]. transport of 3,7,24THCA-CoA (cytosol to peroxisome), no gene assigned. PMID 12543708.
- 26-hydroxycholesterol [cytosol] <-> 26-hydroxycholesterol [mitochondria]. transport of 27-hydroxycholesterol (cytosol to mitochondria), no gene assigned.
- 26-hydroxycholesterol [endoplasmic reticulum] <-> 26-hydroxycholesterol [mitochondria]. 27 Hydroxy Cholesterol Transport, no gene assigned.
- 5beta-cholestane-3alpha,7alpha,12alpha,26-tetrol [cytosol] <-> 5beta-cholestane-3alpha,7alpha,12alpha,26-tetrol [mitochondria]. transport of 5beta-cholestane-3alpha,7alpha,12alpha,2... (cytosol to mitochondria), no gene assigned. PMID 12543708.
- 5beta-cholestane-3alpha,7alpha,26-triol [cytosol] -> 5beta-cholestane-3alpha,7alpha,26-triol [mitochondria]. transport of 5beta-cholestane-3alpha,7alpha,26-triol (cytosol to mitochondria), no gene assigned. PMID 12543708.
- 3 H2O [extracellular] + thiamin-PPP [cytosol] -> 3 H2O [cytosol] + thiamin-PPP [extracellular]. Thiamine Triphosphate Transport in via Anion Antiport, encoded by SLC19A1. PMID 10542220, 14770311.
- (5Z,8Z,11Z,14Z,17Z)-eicosapentaenoyl-CoA [cytosol] <-> (5Z,8Z,11Z,14Z,17Z)-eicosapentaenoyl-CoA [peroxisome]. Fatty Acid Intracellular Transport, no gene assigned.
- 5beta-cholestan-3alpha,7alpha,12alpha-triol [cytosol] <-> 5beta-cholestan-3alpha,7alpha,12alpha-triol [endoplasmic reticulum]. transport of 5beta-cholestan-3alpha,7alpha,1... (cytosol to endoplasmic reticulum), no gene assigned.
- 5beta-cholestane-3alpha,7alpha-diol [cytosol] <-> 5beta-cholestane-3alpha,7alpha-diol [endoplasmic reticulum]. Lipid, Flip-Flop Intracellular Transport, no gene assigned. PMID 12840657.
- 7alpha,12alpha-dihydroxycholest-4-en-3-one [mitochondria] <-> 7alpha,12alpha-dihydroxycholest-4-en-3-one [endoplasmic reticulum]. Lipid, Flip-Flop Intracellular Transport, no gene assigned. PMID 12840657.
- 7alpha,12alpha-dihydroxycholest-4-en-3-one [endoplasmic reticulum] + ATP [endoplasmic reticulum] + H2O [endoplasmic reticulum] -> 7alpha,12alpha-dihydroxycholest-4-en-3-one [cytosol] + ADP [endoplasmic reticulum] + H+ [endoplasmic reticulum] + Pi [endoplasmic reticulum]. transport of 7alpha,12alpha-dihydroxycholest-4-en-3-one (cytosol to endoplasmic reticulum), no gene assigned. PMID 12543708.
- 7alpha,12alpha-dihydroxycholest-4-en-3-one [cytosol] <-> 7alpha,12alpha-dihydroxycholest-4-en-3-one [endoplasmic reticulum]. transport of 7alpha,12alpha-dihydroxycholest-4-en-3-one (cytosol to endoplasmic reticulum), no gene assigned. PMID 12543708.

Subsystem: Transport reactions